One subsystem of Lactobacillus delbrueckii subsp. bulgaricus ATCC BAA-365 (Tjmoutinho/Lactobacillus), a genome-scale metabolic model of Lactobacillus delbrueckii subsp. bulgaricus: 47 reactions and 36 genes.
The model file names no subsystems; reactions are grouped by the subsystem or pathway that their identifiers have in BiGG, VMH, KEGG or MetaCyc, so a group may be only a fragment of its pathway.

- H2O + Guanosine 3',5'-bis(diphosphate) → PPi + GDP in the cytosol. guanosine-3',5'-bis(diphosphate) 3'-diphosphohydrolase (EC 3.1.7.2), encoded by 321956_._7_._peg_._804.
- ATP + AMP + H+ ⇌ 2 ADP in the cytosol. ATP:AMP phosphotransferase (EC 2.7.4.3), encoded by 321956_._7_._peg_._368.
- GTP + trdrd → H2O + dGTP + trdox in the cytosol. 2'-Deoxyguanosine 5'-triphosphate:oxydized-thioredoxin 2'-oxidoreductase (EC 1.17.4.2), encoded by 321956_._7_._peg_._185.
- H2O + L-Glutamine + PRPP → PPi + L-Glutamate + H+ + 5-Phosphoribosylamine in the cytosol. 5-phosphoribosylamine:diphosphate phospho-alpha-D-ribosyltransferase (glutamate-amidating) (EC 2.4.2.14), encoded by 321956_._7_._peg_._1312.
- ATP + Glycine + 5-Phosphoribosylamine → ADP + Phosphate + H+ + GAR in the cytosol. 5-Phospho-D-ribosylamine:glycine ligase (ADP-forming) (EC 6.3.4.13), encoded by 321956_._7_._peg_._1308.
- 10-Formyltetrahydrofolate + GAR ⇌ H+ + Tetrahydrofolate + N-Formyl-GAR in the cytosol. 10-Formyltetrahydrofolate:5'-phosphoribosylglycinamide formyltransferase (EC 2.1.2.2), encoded by 321956_._7_._peg_._1310 or 321956_._7_._peg_._1310.
- 10-Formyltetrahydrofolate + AICAR ⇌ Tetrahydrofolate + FAICAR in the cytosol. 10-Formyltetrahydrofolate:5'-phosphoribosyl-5-amino-4-imidazolecarboxamide formyltransferase (EC 2.1.2.3), encoded by 321956_._7_._peg_._1309 and 321956_._7_._peg_._1309.
- H2O + IMP ⇌ FAICAR in the cytosol. IMP 1,2-hydrolase (decyclizing) (EC 2.1.2.3, 3.5.4.10), encoded by 321956_._7_._peg_._1309 and 321956_._7_._peg_._1309.
- H2O + ATP + L-Glutamine + N-Formyl-GAR → ADP + Phosphate + L-Glutamate + H+ + 5'-Phosphoribosylformylglycinamidine in the cytosol. 5'-Phosphoribosylformylglycinamide:L-glutamine amido-ligase (ADP-forming) (EC 6.3.5.3), encoded by 321956_._7_._peg_._1313 and 321956_._7_._peg_._1314 and 321956_._7_._peg_._1315.
- ATP + 5'-Phosphoribosylformylglycinamidine ⇌ ADP + Phosphate + H+ + AIR in the cytosol. 2-(Formamido)-N1-(5-phosphoribosyl)acetamidine cyclo-ligase (ADP-forming) (EC 6.3.3.1), encoded by 321956_._7_._peg_._1311 or 321956_._7_._peg_._1311.
- H2O + AMP → Phosphate + Adenosine in the cytosol. Adenosine 5'-monophosphate phosphohydrolase (EC 3.1.3.5), encoded by 321956_._7_._peg_._1242.
- H2O + Adenosine ⇌ D-Ribose + Adenine in the cytosol. Adenosine ribohydrolase (EC 3.2.2.1, 3.2.2.7, 3.2.2.8), encoded by 321956_._7_._peg_._743.
- H2O + Xanthosine ⇌ D-Ribose + XAN in the cytosol. Xanthosine ribohydrolase (EC 3.2.2.1, 3.2.2.8), encoded by 321956_._7_._peg_._743.
- H2O + Inosine ⇌ D-Ribose + HYXN in the cytosol. Inosine ribohydrolase (EC 3.2.2.1, 3.2.2.2, 3.2.2.8), encoded by 321956_._7_._peg_._743.
- H2O + Guanosine ⇌ D-Ribose + Guanine in the cytosol. Guanosine ribohydrolase (EC 3.2.2.1, 3.2.2.8), encoded by 321956_._7_._peg_._743.
- PRPP + Guanine → PPi + H+ + GMP in the cytosol. GMP:diphosphate 5-phospho-alpha-D-ribosyltransferase (EC 2.4.2.22, 2.4.2.7, 2.4.2.8), encoded by 321956_._7_._peg_._478.
- NADPH + 2 H+ + GMP → NADP + NH3 + IMP in the cytosol. inosine-5'-phosphate:NADP+ oxidoreductase (aminating) (EC 1.6.6.8, 1.7.1.7), encoded by 321956_._7_._peg_._250.
- GTP + L-Aspartate + IMP → Phosphate + GDP + 2 H+ + Adenylosuccinate in the cytosol. IMP:L-aspartate ligase (GDP-forming) (EC 6.3.4.4), encoded by 321956_._7_._peg_._248 or 321956_._7_._peg_._249.
- Adenylosuccinate ⇌ AMP + Fumarate in the cytosol. N6-(1,2-dicarboxyethyl)AMP AMP-lyase (fumarate-forming) (EC 4.3.2.2), encoded by 321956_._7_._peg_._1317 or 321956_._7_._peg_._1317.
- SAICAR ⇌ H+ + Fumarate + AICAR in the cytosol. 1-(5'-Phosphoribosyl)-5-amino-4-(N-succinocarboxamide)-imidazole AMP-lyase (EC 4.3.2.2), encoded by 321956_._7_._peg_._1317 or 321956_._7_._peg_._1317.
- H2O + IMP → Phosphate + Inosine in the cytosol. Inosine 5'-monophosphate phosphohydrolase (EC 3.1.3.5, 3.1.3.99), encoded by 321956_._7_._peg_._1242.
- H2O + NAD + IMP ⇌ NADH + H+ + XMP in the cytosol. IMP:NAD+ oxidoreductase (EC 1.1.1.205), encoded by 321956_._7_._peg_._255.
- H2O + XMP → Phosphate + Xanthosine in the cytosol. Xanthosine 5'-phosphate phosphohydrolase (EC 3.1.3.5), encoded by 321956_._7_._peg_._1242.
- H2O + GMP → Phosphate + Guanosine in the cytosol. Guanosine 5'-monophosphate phosphohydrolase (EC 3.1.3.5), encoded by 321956_._7_._peg_._1242.
- ATP + H+ + GMP ⇌ ADP + GDP in the cytosol. ATP:GMP phosphotransferase (EC 2.7.4.8), encoded by 321956_._7_._peg_._1287 or 321956_._7_._peg_._1287.
- H2O + H+ + Guanine → NH3 + XAN in the cytosol. Guanine aminohydrolase (EC 3.5.4.3), encoded by 321956_._7_._peg_._1334.
- PRPP + XAN → PPi + H+ + XMP in the cytosol. XMP:pyrophosphate phosphoribosyltransferase (EC 2.4.2.22, 2.4.2.8), encoded by 321956_._7_._peg_._478 or 321956_._7_._peg_._254.
- PRPP + HYXN → PPi + H+ + IMP in the cytosol. IMP:diphosphate phospho-D-ribosyltransferase (EC 2.4.2.8), encoded by 321956_._7_._peg_._478.
- PRPP + Adenine → PPi + AMP + H+ in the cytosol. AMP:diphosphate phospho-D-ribosyltransferase (EC 2.4.2.7, 2.4.2.8), encoded by 321956_._7_._peg_._1190.
- ATP + Adenosine ⇌ ADP + AMP + H+ in the cytosol. ATP:adenosine 5'-phosphotransferase (EC 2.7.1.20, 2.7.1.74), encoded by 321956_._7_._peg_._1379.
- H2O + H+ + Adenosine → NH3 + Inosine in the cytosol. Adenosine aminohydrolase (EC 3.5.4.4), encoded by 321956_._7_._peg_._1334.
- ATP + L-Aspartate + 5'-Phosphoribosyl-4-carboxy-5-aminoimidazole → ADP + Phosphate + H+ + SAICAR in the cytosol. 1-(5-Phosphoribosyl)-5-amino-4-carboxyimidazole:L-aspartate ligase (ADP-forming) (EC 6.3.2.6), encoded by 321956_._7_._peg_._1316 or 321956_._7_._peg_._1311.
- H2O + ADPribose → AMP + 2 H+ + ribose-5-phosphate in the cytosol. ADPribose ribophosphohydrolase (EC 3.6.1.-, 3.6.1.13, 3.6.1.21), encoded by 321956_._7_._peg_._1543 or 321956_._7_._peg_._684.
- ATP + GTP ⇌ AMP + 2 H+ + Guanosine 5'-triphosphate,3'-diphosphate in the cytosol. ATP:GTP 3'-diphosphotransferase (EC 2.7.6.5), encoded by 321956_._7_._peg_._804 or (321956_._7_._peg_._517 or 321956_._7_._peg_._795).
- ATP → PPi + H+ + cAMP in the cytosol. ATP diphosphate-lyase (cyclizing; 3',5'-cyclic-AMP-forming) (EC 4.6.1.1), encoded by 321956_._7_._peg_._516 or 321956_._7_._peg_._516.
- H2O + 2',3'-Cyclic AMP → H+ + 3'-AMP in the cytosol. 2',3'-Cyclic AMP 3'-nucleotidohydrolase (EC 3.1.4.16), encoded by 321956_._7_._peg_._750.
- H2O + 2',3'-Cyclic GMP → H+ + Gp in the cytosol. 2',3'-Cyclic GMP 3'-nucleotidohydrolase (EC 3.1.4.16), encoded by 321956_._7_._peg_._750.
- H2O + 5-Hydroxyisourate → H+ + 5-Hydroxy-2-oxo-4-ureido-2,5-dihydro-1H-imidazole-5-carboxylate in the cytosol. 5-Hydroxyisourate amidohydrolase (EC 3.5.2.17), encoded by 321956_._7_._peg_._1868 or 321956_._7_._peg_._925 or 321956_._7_._peg_._926.
- 5-Hydroxy-2-oxo-4-ureido-2,5-dihydro-1H-imidazole-5-carboxylate → CO2 + (R)-Allantoin in the cytosol. rxn04457, no gene assigned.
- ATP + trdrd → H2O + dATP + trdox in the cytosol. 2'-Deoxyadenosine 5'-triphosphate:oxydized-thioredoxin 2'-oxidoreductase (EC 1.17.4.2), encoded by 321956_._7_._peg_._185.
- H2O + dGMP → Phosphate + Deoxyguanosine in the cytosol. 2'-Deoxyguanosine 5'-monophosphate phosphohydrolase (EC 3.1.3.5), encoded by 321956_._7_._peg_._1242.
- ATP + Deoxyguanosine ⇌ ADP + H+ + dGMP in the cytosol. ATP:deoxyguanosine 5'-phosphotransferase (EC 2.7.1.113), encoded by ((321956_._7_._peg_._1917 or 321956_._7_._peg_._1918) and (321956_._7_._peg_._1917 or 321956_._7_._peg_._1918)) or (321956_._7_._peg_._1917 or 321956_._7_._peg_._1918).
- ATP + H+ + dGMP ⇌ ADP + dGDP in the cytosol. ATP:(d)GMP phosphotransferase (EC 2.7.4.12, 2.7.4.8), encoded by 321956_._7_._peg_._1287 or 321956_._7_._peg_._1287.
- ATP + Deoxyadenosine ⇌ ADP + H+ + dAMP in the cytosol. ATP:deoxyadenosine 5'-phosphotransferase (EC 2.7.1.76), encoded by (321956_._7_._peg_._1917 or 321956_._7_._peg_._1918) and (321956_._7_._peg_._1917 or 321956_._7_._peg_._1918).
- ATP + H+ + dAMP ⇌ ADP + dADP in the cytosol. ATP:dAMP phosphotransferase (EC 2.7.4.11, 2.7.4.3), encoded by 321956_._7_._peg_._368.
- H2O + dAMP → Phosphate + Deoxyadenosine in the cytosol. 2'-Deoxyadenosine 5'-monophosphate phosphohydrolase (EC 3.1.3.5), encoded by 321956_._7_._peg_._1242.
- H2O + H+ + Deoxyadenosine → NH3 + Deoxyinosine in the cytosol. Deoxyadenosine aminohydrolase (EC 3.5.4.4), encoded by 321956_._7_._peg_._1334.

Subsystem: Purine metabolism